One subsystem of Diaphorobacter-nitroreducens (paromita98/RECONSTRUCTION-OF-GENOME-SCALE-METABOLIC-MODEL), a genome-scale metabolic model of Diaphorobacter nitroreducens: 3 reactions and 1 gene.

1. rxn04674, EC 2.1.1.163
   S-Adenosyl-L-methionine + Demethylphylloquinone → H+ + S-Adenosyl-homocysteine + Vitamin K1  (cytosol)
   Genes: NZ_CP016278_1_2344291_2343566

2. S-adenosylmethione:2-demthylmenaquinole methyltransferase (menaquinone 8), EC 2.1.1.163
   S-Adenosyl-L-methionine + 2-Demethylmenaquinol 8 → H+ + S-Adenosyl-homocysteine + Menaquinol 8  (cytosol)
   Genes: NZ_CP016278_1_2344291_2343566

3. RXN-9220, EC 2.1.1.163
   S-Adenosyl-L-methionine + 2-[(2E,6E,10E,14E,18E)-3,7,11,15,19,23-hexamethyltetracosa-2,6,10,14,18,22-hexaen-1-yl]naphthalene-1,4-diol → H+ + S-Adenosyl-homocysteine + Menaquinol6  (cytosol)
   Genes: NZ_CP016278_1_2344291_2343566

Subsystem: menaquinol-6 biosynthesis